Pathway: Metabolic pathways - Rhodococcus oxybenzonivorans (part 5 of 10)
KEGG pathway roz01100
Organism: Rhodococcus oxybenzonivorans (Prokaryotes > Bacteria > Actinomycetota > Rhodococcus)
The steps and any description are KEGG's general ones. This genome's genes are matched to them by orthology.
Only part of this genome's gene assignments is listed here.

[Heme biosynthesis, plants and bacteria, glutamate => heme (module M00121, partly present)]
(10) Protoporphyrin <=> Heme. Protoporphyrin + Fe2+ <=> Heme + 2 H+ (R00310, EC 4.98.1.1). Catalysed by protoporphyrin/coproporphyrin ferrochelatase: CBI38_15650.

[Methionine biosynthesis, aspartate => homoserine => methionine (module M00017, partly present)]
(1) L-Aspartate <=> 4-Phospho-L-aspartate. Reaction R00480 (CBI38_03150), as in step 1 of module M00016.
(2) 4-Phospho-L-aspartate <=> L-Aspartate 4-semialdehyde. Reaction R02291 (CBI38_03155), as in step 2 of module M00016.
(3) L-Aspartate 4-semialdehyde <=> L-Homoserine. Reaction R01773 (CBI38_10540), as in step 3 of module M00018. Alternatively: Reaction R01775 (CBI38_10540), as in step 3 of module M00018.
(4) L-Homoserine <=> O-Succinyl-L-homoserine. Succinyl-CoA + L-Homoserine <=> CoA + O-Succinyl-L-homoserine (R01777, EC 2.3.1.46). Catalysed by homoserine O-acetyltransferase/O-succinyltransferase: CBI38_19590, CBI38_31615.
(5) O-Succinyl-L-homoserine <=> L-Cystathionine. O-Succinyl-L-homoserine + L-Cysteine <=> L-Cystathionine + Succinate (R03260, EC 2.5.1.48). Catalysed by cystathionine gamma-synthase: CBI38_22090.
(6) From the product of step 3: L-Homoserine <=> O-Phospho-L-homoserine. Reaction R01771 (CBI38_10550), as in step 4 of module M00018.
(7) O-Phospho-L-homoserine <=> L-Cystathionine. Reaction R13363.
(8) L-Cystathionine <=> L-Homocysteine. Reaction R01286.
(9) L-Homocysteine <=> L-Methionine. 5-Methyltetrahydrofolate + L-Homocysteine <=> Tetrahydrofolate + L-Methionine (R00946, EC 2.1.1.13). Catalysed by 5-methyltetrahydrofolate--homocysteine methyltransferase: CBI38_13495. Alternatively: 5-Methyltetrahydropteroyltri-L-glutamate + L-Homocysteine <=> Tetrahydropteroyltri-L-glutamate + L-Methionine (R04405, EC 2.1.1.14). Catalysed by 5-methyltetrahydropteroyltriglutamate--homocysteine methyltransferase: CBI38_07535.

[Phenylacetate degradation, phenylaxetate => acetyl-CoA/succinyl-CoA (module M00878, partly present)]
(1) Phenylacetic acid <=> Phenylacetyl-CoA. ATP + Phenylacetic acid + CoA <=> AMP + Diphosphate + Phenylacetyl-CoA (R02539, EC 6.2.1.30). Catalysed by phenylacetate-CoA ligase: CBI38_16455, CBI38_31275, CBI38_32980.
(2) Phenylacetyl-CoA <=> 2-(1,2-Epoxy-1,2-dihydrophenyl)acetyl-CoA. Phenylacetyl-CoA + Oxygen + NADPH + H+ <=> 2-(1,2-Epoxy-1,2-dihydrophenyl)acetyl-CoA + H2O + NADP+ (R09838, EC 1.14.13.149). Catalysed by ring-1,2-phenylacetyl-CoA epoxidase subunit PaaA: CBI38_31300; ring-1,2-phenylacetyl-CoA epoxidase subunit PaaC: CBI38_31290.
(3) 2-(1,2-Epoxy-1,2-dihydrophenyl)acetyl-CoA <=> 2-Oxepin-2(3H)-ylideneacetyl-CoA (R09837, EC 5.3.3.18). Catalysed by 2-(1,2-epoxy-1,2-dihydrophenyl)acetyl-CoA isomerase: CBI38_18215, CBI38_22355, CBI38_31305, CBI38_33165.
(4) 2-Oxepin-2(3H)-ylideneacetyl-CoA <=> 3-Oxo-5,6-dehydrosuberyl-CoA semialdehyde. 2-Oxepin-2(3H)-ylideneacetyl-CoA + H2O <=> 3-Oxo-5,6-dehydrosuberyl-CoA semialdehyde (R09836, EC 3.3.2.12). Catalysed by oxepin-CoA hydrolase / 3-oxo-5,6-dehydrosuberyl-CoA semialdehyde dehydrogenase: CBI38_31330.
(5) 3-Oxo-5,6-dehydrosuberyl-CoA semialdehyde <=> 3-Oxo-5,6-dehydrosuberyl-CoA. 3-Oxo-5,6-dehydrosuberyl-CoA semialdehyde + NADP+ + H2O <=> 3-Oxo-5,6-dehydrosuberyl-CoA + NADPH + H+ (R09820, EC 1.2.1.91). Catalysed by oxepin-CoA hydrolase / 3-oxo-5,6-dehydrosuberyl-CoA semialdehyde dehydrogenase: CBI38_31330.
(6) 3-Oxo-5,6-dehydrosuberyl-CoA <=> 5-Carboxy-2-pentenoyl-CoA. 3-Oxo-5,6-dehydrosuberyl-CoA + CoA <=> 5-Carboxy-2-pentenoyl-CoA + Acetyl-CoA (R09839, EC 2.3.1.223). Catalysed by 2-(1,2-epoxy-1,2-dihydrophenyl)acetyl-CoA isomerase: CBI38_18215, CBI38_22355, CBI38_31305, CBI38_33165.
(7) 5-Carboxy-2-pentenoyl-CoA <=> (3S)-3-Hydroxyadipyl-CoA. 5-Carboxy-2-pentenoyl-CoA + H2O <=> (3S)-3-Hydroxyadipyl-CoA (R06942, EC 4.2.1.17). Catalysed by enoyl-CoA hydratase: CBI38_01015, CBI38_02330, CBI38_18515; 3-hydroxyacyl-CoA dehydrogenase / enoyl-CoA hydratase / 3-hydroxybutyryl-CoA epimerase: CBI38_02905, CBI38_35110.
(8) (3S)-3-Hydroxyadipyl-CoA <=> 3-Oxoadipyl-CoA. (3S)-3-Hydroxyadipyl-CoA + NAD+ <=> 3-Oxoadipyl-CoA + NADH + H+ (R06941, EC 1.1.1.157, 1.1.1.35). Catalysed by 3-hydroxybutyryl-CoA dehydrogenase: CBI38_07095, CBI38_07530, CBI38_26000, CBI38_31310; 3-hydroxyacyl-CoA dehydrogenase / enoyl-CoA hydratase / 3-hydroxybutyryl-CoA epimerase: CBI38_02905, CBI38_35110.
(9) 3-Oxoadipyl-CoA <=> Succinyl-CoA. Succinyl-CoA + Acetyl-CoA <=> CoA + 3-Oxoadipyl-CoA (R00829, EC 2.3.1.16). Catalysed by acetyl-CoA acyltransferase: CBI38_00940, CBI38_01640, CBI38_04325, CBI38_04955, CBI38_05355, CBI38_17050, CBI38_23670, CBI38_26130, CBI38_26680, CBI38_28075, CBI38_30050, CBI38_34360.

[Riboflavin biosynthesis, plants and bacteria, GTP => riboflavin/FMN/FAD (module M00125, partly present)]
(1) GTP <=> 2,5-Diamino-6-(5-phospho-D-ribosylamino)pyrimidin-4(3H)-one. GTP + 4 H2O <=> Formate + 2,5-Diamino-6-(5-phospho-D-ribosylamino)pyrimidin-4(3H)-one + 2 Orthophosphate (R00425, EC 3.5.4.25). Catalysed by 3,4-dihydroxy 2-butanone 4-phosphate synthase / GTP cyclohydrolase II: CBI38_14230, CBI38_14890, CBI38_15880, CBI38_25075, CBI38_32070, CBI38_32895, CBI38_33310, CBI38_34885.
(2) 2,5-Diamino-6-(5-phospho-D-ribosylamino)pyrimidin-4(3H)-one <=> 5-Amino-6-(5'-phosphoribosylamino)uracil. 2,5-Diamino-6-(5-phospho-D-ribosylamino)pyrimidin-4(3H)-one + H2O <=> 5-Amino-6-(5'-phosphoribosylamino)uracil + Ammonia (R03459, EC 3.5.4.26). Catalysed by diaminohydroxyphosphoribosylaminopyrimidine deaminase / 5-amino-6-(5-phosphoribosylamino)uracil reductase: CBI38_15890.
(3) 5-Amino-6-(5'-phosphoribosylamino)uracil <=> 5-Amino-6-(5'-phospho-D-ribitylamino)uracil. 5-Amino-6-(5'-phospho-D-ribitylamino)uracil + NADP+ <=> 5-Amino-6-(5'-phosphoribosylamino)uracil + NADPH + H+ (R03458, EC 1.1.1.193). Catalysed by diaminohydroxyphosphoribosylaminopyrimidine deaminase / 5-amino-6-(5-phosphoribosylamino)uracil reductase: CBI38_15890.
(4) 5-Amino-6-(5'-phospho-D-ribitylamino)uracil <=> 5-Amino-6-(1-D-ribitylamino)uracil. Reaction R07280.
(5) New starting compound: D-Ribulose 5-phosphate <=> L-3,4-Dihydroxybutan-2-one 4-phosphate. D-Ribulose 5-phosphate <=> L-3,4-Dihydroxybutan-2-one 4-phosphate + Formate (R07281, EC 4.1.99.12). Catalysed by 3,4-dihydroxy 2-butanone 4-phosphate synthase / GTP cyclohydrolase II: CBI38_14230, CBI38_14890, CBI38_15880, CBI38_25075, CBI38_32070, CBI38_32895, CBI38_33310, CBI38_34885.
(6) 5-Amino-6-(1-D-ribitylamino)uracil + L-3,4-Dihydroxybutan-2-one 4-phosphate <=> 6,7-Dimethyl-8-(D-ribityl)lumazine. 5-Amino-6-(1-D-ribitylamino)uracil + L-3,4-Dihydroxybutan-2-one 4-phosphate <=> 6,7-Dimethyl-8-(D-ribityl)lumazine + 2 H2O + Orthophosphate (R04457, EC 2.5.1.78). Catalysed by 6,7-dimethyl-8-ribityllumazine synthase: CBI38_10030, CBI38_15875.
(7) 6,7-Dimethyl-8-(D-ribityl)lumazine <=> Riboflavin. 2 6,7-Dimethyl-8-(D-ribityl)lumazine <=> Riboflavin + 5-Amino-6-(1-D-ribitylamino)uracil (R00066, EC 2.5.1.9). Catalysed by riboflavin synthase: CBI38_15885.
(8) Riboflavin <=> FMN. ATP + Riboflavin <=> ADP + FMN (R00549, EC 2.7.1.26). Catalysed by riboflavin kinase / FMN adenylyltransferase: CBI38_17650.
(9) FMN <=> FAD. ATP + FMN <=> Diphosphate + FAD (R00161, EC 2.7.7.2). Catalysed by riboflavin kinase / FMN adenylyltransferase: CBI38_17650.

[Leucine degradation, leucine => acetoacetate + acetyl-CoA (module M00036, partly present)]
(1) L-Leucine <=> 4-Methyl-2-oxopentanoate. L-Leucine + 2-Oxoglutarate <=> 4-Methyl-2-oxopentanoate + L-Glutamate (R01090, EC 2.6.1.42). Catalysed by branched-chain amino acid aminotransferase: CBI38_09240, CBI38_09955, CBI38_12135.
(2) 4-Methyl-2-oxopentanoate + Enzyme N6-(lipoyl)lysine => [Dihydrolipoyllysine-residue (2-methylpropanoyl)transferase] S-(3-methylbutanoyl)dihydrolipoyllysine. 4-Methyl-2-oxopentanoate + Thiamin diphosphate <=> 3-Methyl-1-hydroxybutyl-ThPP + CO2 (R07601, EC 1.2.4.4). Catalysed by 2-oxoisovalerate dehydrogenase E1 component subunit alpha: CBI38_10220; 2-oxoisovalerate dehydrogenase E1 component subunit beta: CBI38_10215; 2-oxoisovalerate dehydrogenase E1 component: CBI38_16195. Then: 3-Methyl-1-hydroxybutyl-ThPP + Enzyme N6-(lipoyl)lysine <=> [Dihydrolipoyllysine-residue (2-methylpropanoyl)transferase] S-(3-methylbutanoyl)dihydrolipoyllysine + Thiamin diphosphate (R07602, EC 1.2.4.4). Catalysed by 2-oxoisovalerate dehydrogenase E1 component subunit alpha: CBI38_10220; 2-oxoisovalerate dehydrogenase E1 component subunit beta: CBI38_10215; 2-oxoisovalerate dehydrogenase E1 component: CBI38_16195.
(3) [Dihydrolipoyllysine-residue (2-methylpropanoyl)transferase] S-(3-methylbutanoyl)dihydrolipoyllysine <=> 3-Methylbutanoyl-CoA + Enzyme N6-(dihydrolipoyl)lysine. 3-Methylbutanoyl-CoA + Enzyme N6-(dihydrolipoyl)lysine <=> CoA + [Dihydrolipoyllysine-residue (2-methylpropanoyl)transferase] S-(3-methylbutanoyl)dihydrolipoyllysine (R04097, EC 2.3.1.168). Catalysed by 2-oxoisovalerate dehydrogenase E2 component (dihydrolipoyl transacylase): CBI38_10210.
(4) Enzyme N6-(dihydrolipoyl)lysine <=> Enzyme N6-(lipoyl)lysine. Reaction R07618 (CBI38_07445, CBI38_22310, CBI38_29245), as in step 6 of module M00009.
(5) From the product of step 3: 3-Methylbutanoyl-CoA <=> 3-Methylcrotonyl-CoA. 3-Methylbutanoyl-CoA + FAD <=> 3-Methylcrotonyl-CoA + FADH2 (R04095, EC 1.3.8.7). Catalysed by acyl-CoA dehydrogenase: CBI38_00730, CBI38_05335, CBI38_05360, CBI38_05390, CBI38_06130, CBI38_08390, CBI38_08885, CBI38_16330, CBI38_16475, CBI38_17750, CBI38_18780, CBI38_21155, CBI38_21470, CBI38_22380, CBI38_25155, CBI38_26875, CBI38_26905, CBI38_28085, CBI38_33420, CBI38_34480, CBI38_34825.
(6) 3-Methylcrotonyl-CoA <=> 3-Methylglutaconyl-CoA. ATP + 3-Methylcrotonyl-CoA + HCO3- <=> ADP + Orthophosphate + 3-Methylglutaconyl-CoA (R04138, EC 6.4.1.4). Catalysed by 3-methylcrotonyl-CoA carboxylase alpha subunit: CBI38_20295, CBI38_32740; 3-methylcrotonyl-CoA carboxylase beta subunit: CBI38_20300, CBI38_32735.
(7) 3-Methylglutaconyl-CoA <=> (S)-3-Hydroxy-3-methylglutaryl-CoA. Reaction R02085.
(8) (S)-3-Hydroxy-3-methylglutaryl-CoA <=> Acetoacetate. (S)-3-Hydroxy-3-methylglutaryl-CoA <=> Acetyl-CoA + Acetoacetate (R01360, EC 4.1.3.4). Catalysed by hydroxymethylglutaryl-CoA lyase: CBI38_06275, CBI38_28065, CBI38_34395.

[Menaquinone biosynthesis, chorismate (+ polyprenyl-PP) => menaquinol (module M00116, partly present)]
(1) Chorismate <=> Isochorismate (R01717, EC 5.4.4.2). Catalysed by isochorismate synthase: CBI38_05785, CBI38_25345.
(2) Isochorismate <=> 2-Succinyl-5-enolpyruvyl-6-hydroxy-3-cyclohexene-1-carboxylate. Isochorismate + 2-Oxoglutarate <=> 2-Succinyl-5-enolpyruvyl-6-hydroxy-3-cyclohexene-1-carboxylate + CO2 (R08165, EC 2.2.1.9). Catalysed by 2-succinyl-5-enolpyruvyl-6-hydroxy-3-cyclohexene-1-carboxylate synthase: CBI38_08090.
(3) 2-Succinyl-5-enolpyruvyl-6-hydroxy-3-cyclohexene-1-carboxylate <=> (1R,6R)-6-Hydroxy-2-succinylcyclohexa-2,4-diene-1-carboxylate. Reaction R08166.
(4) (1R,6R)-6-Hydroxy-2-succinylcyclohexa-2,4-diene-1-carboxylate <=> 2-Succinylbenzoate. 2-Succinylbenzoate + H2O <=> (1R,6R)-6-Hydroxy-2-succinylcyclohexa-2,4-diene-1-carboxylate (R04031, EC 4.2.1.113). Catalysed by o-succinylbenzoate synthase: CBI38_08070.
(5) 2-Succinylbenzoate <=> 2-Succinylbenzoyl-CoA. ATP + 2-Succinylbenzoate + CoA <=> AMP + Diphosphate + 2-Succinylbenzoyl-CoA (R04030, EC 6.2.1.26). Catalysed by o-succinylbenzoate---CoA ligase: CBI38_08030.
(6) 2-Succinylbenzoyl-CoA <=> 1,4-Dihydroxy-2-naphthoyl-CoA. 2-Succinylbenzoyl-CoA <=> 1,4-Dihydroxy-2-naphthoyl-CoA + H2O (R07263, EC 4.1.3.36). Catalysed by naphthoate synthase: CBI38_08060, CBI38_28055, CBI38_34335.
(7) 1,4-Dihydroxy-2-naphthoyl-CoA <=> 1,4-Dihydroxy-2-naphthoate. 1,4-Dihydroxy-2-naphthoyl-CoA + H2O <=> 1,4-Dihydroxy-2-naphthoate + CoA (R07262, EC 3.1.2.28). Catalysed by 1,4-dihydroxy-2-naphthoyl-CoA hydrolase: CBI38_15265.
(8) 1,4-Dihydroxy-2-naphthoate + all-trans-Polyprenyl diphosphate <=> Demethylmenaquinol. all-trans-Polyprenyl diphosphate + 1,4-Dihydroxy-2-naphthoate <=> Demethylmenaquinol + Diphosphate + CO2 (R10757, EC 2.5.1.74). Catalysed by 1,4-dihydroxy-2-naphthoate polyprenyltransferase: CBI38_07990.
(9) Demethylmenaquinol <=> Menaquinol. Demethylmenaquinol + S-Adenosyl-L-methionine <=> Menaquinol + S-Adenosyl-L-homocysteine (R09736, EC 2.1.1.163). Catalysed by demethylmenaquinone methyltransferase / 2-methoxy-6-polyprenyl-1,4-benzoquinol methylase: CBI38_08105.

[C5 isoprenoid biosynthesis, non-mevalonate pathway (module M00096, partly present)]
(1) D-Glyceraldehyde 3-phosphate + Pyruvate <=> 1-Deoxy-D-xylulose 5-phosphate. Pyruvate + D-Glyceraldehyde 3-phosphate <=> 1-Deoxy-D-xylulose 5-phosphate + CO2 (R05636, EC 2.2.1.7). Catalysed by 1-deoxy-D-xylulose-5-phosphate synthase: CBI38_17100.
(2) 1-Deoxy-D-xylulose 5-phosphate <=> 2-C-Methyl-D-erythritol 4-phosphate. 2-C-Methyl-D-erythritol 4-phosphate + NADP+ <=> 1-Deoxy-D-xylulose 5-phosphate + NADPH + H+ (R05688, EC 1.1.1.267). Catalysed by 1-deoxy-D-xylulose-5-phosphate reductoisomerase: CBI38_17905.
(3) 2-C-Methyl-D-erythritol 4-phosphate <=> 4-(Cytidine 5'-diphospho)-2-C-methyl-D-erythritol. 2-C-Methyl-D-erythritol 4-phosphate + CTP <=> 4-(Cytidine 5'-diphospho)-2-C-methyl-D-erythritol + Diphosphate (R05633, EC 2.7.7.60). Catalysed by 2-C-methyl-D-erythritol 4-phosphate cytidylyltransferase: CBI38_03810.
(4) 4-(Cytidine 5'-diphospho)-2-C-methyl-D-erythritol <=> 2-Phospho-4-(cytidine 5'-diphospho)-2-C-methyl-D-erythritol. 4-(Cytidine 5'-diphospho)-2-C-methyl-D-erythritol + ATP <=> 2-Phospho-4-(cytidine 5'-diphospho)-2-C-methyl-D-erythritol + ADP (R05634, EC 2.7.1.148). Catalysed by 4-diphosphocytidyl-2-C-methyl-D-erythritol kinase: CBI38_22650.
(5) 2-Phospho-4-(cytidine 5'-diphospho)-2-C-methyl-D-erythritol <=> 2-C-Methyl-D-erythritol 2,4-cyclodiphosphate. 2-Phospho-4-(cytidine 5'-diphospho)-2-C-methyl-D-erythritol <=> 2-C-Methyl-D-erythritol 2,4-cyclodiphosphate + CMP (R05637, EC 4.6.1.12). Catalysed by 2-C-methyl-D-erythritol 2,4-cyclodiphosphate synthase: CBI38_03815.
(6) 2-C-Methyl-D-erythritol 2,4-cyclodiphosphate <=> 1-Hydroxy-2-methyl-2-butenyl 4-diphosphate. 2-C-Methyl-D-erythritol 2,4-cyclodiphosphate + 2 Reduced ferredoxin <=> 1-Hydroxy-2-methyl-2-butenyl 4-diphosphate + H2O + 2 Oxidized ferredoxin (R08689, EC 1.17.7.1). Catalysed by (E)-4-hydroxy-3-methylbut-2-enyl-diphosphate synthase: CBI38_17895. Alternatively: 1-Hydroxy-2-methyl-2-butenyl 4-diphosphate + H2O + Oxidized flavodoxin <=> 2-C-Methyl-D-erythritol 2,4-cyclodiphosphate + Reduced flavodoxin (R10859, EC 1.17.7.3). Catalysed by (E)-4-hydroxy-3-methylbut-2-enyl-diphosphate synthase: CBI38_17895.
(7) 1-Hydroxy-2-methyl-2-butenyl 4-diphosphate <=> Isopentenyl diphosphate. 1-Hydroxy-2-methyl-2-butenyl 4-diphosphate + 2 Reduced ferredoxin + 2 H+ <=> Isopentenyl diphosphate + 2 Oxidized ferredoxin + H2O (R05884, EC 1.17.7.4). Catalysed by 4-hydroxy-3-methylbut-2-en-1-yl diphosphate reductase: CBI38_21965.
(8) Isopentenyl diphosphate <=> Dimethylallyl diphosphate. Reaction R01123.

[Biphenyl degradation, biphenyl => 2-oxopent-4-enoate + benzoate (module M00543, partly present)]
(1) Biphenyl <=> cis-2,3-Dihydro-2,3-dihydroxybiphenyl. Biphenyl + Oxygen + NADH + H+ <=> cis-2,3-Dihydro-2,3-dihydroxybiphenyl + NAD+ (R05263, EC 1.14.12.18). Catalysed by biphenyl 2,3-dioxygenase subunit alpha: CBI38_14145; biphenyl 2,3-dioxygenase subunit beta: CBI38_14150; biphenyl 2,3-dioxygenase ferredoxin component: CBI38_14155; biphenyl 2,3-dioxygenase ferredoxin reductase component: CBI38_14160. Alternatively: Biphenyl + Oxygen + NADPH + H+ <=> cis-2,3-Dihydro-2,3-dihydroxybiphenyl + NADP+ (R05264, EC 1.14.12.18). Catalysed by biphenyl 2,3-dioxygenase subunit alpha: CBI38_14145; biphenyl 2,3-dioxygenase subunit beta: CBI38_14150; biphenyl 2,3-dioxygenase ferredoxin component: CBI38_14155; biphenyl 2,3-dioxygenase ferredoxin reductase component: CBI38_14160.
(2) cis-2,3-Dihydro-2,3-dihydroxybiphenyl <=> Biphenyl-2,3-diol. cis-2,3-Dihydro-2,3-dihydroxybiphenyl + NAD+ <=> Biphenyl-2,3-diol + NADH + H+ (R05239, EC 1.3.1.56). Catalysed by cis-2,3-dihydrobiphenyl-2,3-diol dehydrogenase: CBI38_14165.
(3) Biphenyl-2,3-diol <=> 2-Hydroxy-6-oxo-6-phenylhexa-2,4-dienoate. Biphenyl-2,3-diol + Oxygen <=> 2-Hydroxy-6-oxo-6-phenylhexa-2,4-dienoate (R03462, EC 1.13.11.39). Catalysed by biphenyl-2,3-diol 1,2-dioxygenase: CBI38_14170.
(4) 2-Hydroxy-6-oxo-6-phenylhexa-2,4-dienoate <=> 2-Hydroxy-2,4-pentadienoate + Benzoate. Reaction R02606.
(5) New starting compound: 4-Chlorobiphenyl <=> cis-2,3-Dihydro-2,3-dihydroxy-4'-chlorobiphenyl. 4-Chlorobiphenyl + Oxygen + NADH + H+ <=> cis-2,3-Dihydro-2,3-dihydroxy-4'-chlorobiphenyl + NAD+ (R05261, EC 1.14.12.18). Catalysed by biphenyl 2,3-dioxygenase subunit alpha: CBI38_14145; biphenyl 2,3-dioxygenase subunit beta: CBI38_14150; biphenyl 2,3-dioxygenase ferredoxin component: CBI38_14155; biphenyl 2,3-dioxygenase ferredoxin reductase component: CBI38_14160. Alternatively: 4-Chlorobiphenyl + Oxygen + NADPH + H+ <=> cis-2,3-Dihydro-2,3-dihydroxy-4'-chlorobiphenyl + NADP+ (R05262, EC 1.14.12.18). Catalysed by biphenyl 2,3-dioxygenase subunit alpha: CBI38_14145; biphenyl 2,3-dioxygenase subunit beta: CBI38_14150; biphenyl 2,3-dioxygenase ferredoxin component: CBI38_14155; biphenyl 2,3-dioxygenase ferredoxin reductase component: CBI38_14160.
(6) cis-2,3-Dihydro-2,3-dihydroxy-4'-chlorobiphenyl <=> 2,3-Dihydroxy-4'-chlorobiphenyl. cis-2,3-Dihydro-2,3-dihydroxy-4'-chlorobiphenyl + NAD+ <=> 2,3-Dihydroxy-4'-chlorobiphenyl + NADH + H+ (R05241, EC 1.3.1.56). Catalysed by cis-2,3-dihydrobiphenyl-2,3-diol dehydrogenase: CBI38_14165.
(7) 2,3-Dihydroxy-4'-chlorobiphenyl <=> 2-Hydroxy-6-oxo-6-(4'-chlorophenyl)-hexa-2,4-dienoate. 2,3-Dihydroxy-4'-chlorobiphenyl + Oxygen <=> 2-Hydroxy-6-oxo-6-(4'-chlorophenyl)-hexa-2,4-dienoate (R05245, EC 1.13.11.39). Catalysed by biphenyl-2,3-diol 1,2-dioxygenase: CBI38_14170.
(8) 2-Hydroxy-6-oxo-6-(4'-chlorophenyl)-hexa-2,4-dienoate <=> 2-Hydroxy-2,4-pentadienoate + 4-Chlorobenzoate. Reaction R05359.

[Tryptophan biosynthesis, chorismate => tryptophan (module M00023, partly present)]
(1) Chorismate <=> Anthranilate. Chorismate + Ammonia <=> Anthranilate + Pyruvate + H2O (R00985, EC 4.1.3.27). Catalysed by anthranilate synthase component I: CBI38_12805. Alternatively: Chorismate + L-Glutamine <=> Anthranilate + Pyruvate + L-Glutamate (R00986, EC 4.1.3.27). Catalysed by anthranilate synthase component I: CBI38_12805.
(2) Anthranilate <=> N-(5-Phospho-D-ribosyl)anthranilate. N-(5-Phospho-D-ribosyl)anthranilate + Diphosphate <=> Anthranilate + 5-Phospho-alpha-D-ribose 1-diphosphate (R01073, EC 2.4.2.18). Catalysed by anthranilate phosphoribosyltransferase: CBI38_12245.
(3) N-(5-Phospho-D-ribosyl)anthranilate <=> 1-(2-Carboxyphenylamino)-1-deoxy-D-ribulose 5-phosphate (R03509, EC 5.3.1.24). Catalysed by phosphoribosylanthranilate isomerase: CBI38_25550; phosphoribosyl isomerase A: CBI38_12765.
(4) 1-(2-Carboxyphenylamino)-1-deoxy-D-ribulose 5-phosphate <=> Indoleglycerol phosphate. 1-(2-Carboxyphenylamino)-1-deoxy-D-ribulose 5-phosphate <=> Indoleglycerol phosphate + CO2 + H2O (R03508, EC 4.1.1.48). Catalysed by indole-3-glycerol phosphate synthase: CBI38_12815.
(5) Indoleglycerol phosphate <=> L-Tryptophan. L-Serine + Indoleglycerol phosphate <=> L-Tryptophan + D-Glyceraldehyde 3-phosphate + H2O (R02722, EC 4.2.1.20). Catalysed by tryptophan synthase alpha chain: CBI38_12825; tryptophan synthase beta chain: CBI38_12820.

[De novo pyrimidine biosynthesis, glutamine (+ PRPP) => UMP (module M00051, partly present)]
(1) L-Glutamine <=> Carbamoyl phosphate. Reaction R00575 (carB, CBI38_15980), as in step 2 of module M00978.
(2) Carbamoyl phosphate <=> N-Carbamoyl-L-aspartate. Carbamoyl phosphate + L-Aspartate <=> Orthophosphate + N-Carbamoyl-L-aspartate (R01397, EC 2.1.3.2). Catalysed by aspartate carbamoyltransferase catalytic subunit: CBI38_15995.
(3) N-Carbamoyl-L-aspartate <=> (S)-Dihydroorotate. (S)-Dihydroorotate + H2O <=> N-Carbamoyl-L-aspartate (R01993, EC 3.5.2.3). Catalysed by dihydroorotase: pyrC (CBI38_15990).
(4) (S)-Dihydroorotate <=> Orotate. (S)-Dihydroorotate + Quinone <=> Orotate + Hydroquinone (R01868, EC 1.3.5.2). Catalysed by dihydroorotate dehydrogenase: CBI38_13375.
(5) Orotate + 5-Phospho-alpha-D-ribose 1-diphosphate <=> Orotidine 5'-phosphate. Orotidine 5'-phosphate + Diphosphate <=> Orotate + 5-Phospho-alpha-D-ribose 1-diphosphate (R01870, EC 2.4.2.10). Catalysed by orotate phosphoribosyltransferase: CBI38_23815.
(6) Orotidine 5'-phosphate <=> UMP. Orotidine 5'-phosphate <=> UMP + CO2 (R00965, EC 4.1.1.23). Catalysed by orotidine-5'-phosphate decarboxylase: CBI38_15970.

[F420 biosynthesis, archaea (module M00378, partly present)]
(1) 5-Amino-6-(1-D-ribitylamino)uracil <=> 5-Amino-5-(4-hydroxybenzyl)-6-(D-ribitylimino)-5,6-dihydrouracil. 5-Amino-6-(1-D-ribitylamino)uracil + L-Tyrosine + S-Adenosyl-L-methionine <=> 5-Amino-5-(4-hydroxybenzyl)-6-(D-ribitylimino)-5,6-dihydrouracil + Iminoglycine + L-Methionine + 5'-Deoxyadenosine (R12161, EC 2.5.1.147). Catalysed by FO synthase: fbiC (CBI38_21010).
(2) 5-Amino-5-(4-hydroxybenzyl)-6-(D-ribitylimino)-5,6-dihydrouracil <=> 7,8-Didemethyl-8-hydroxy-5-deazariboflavin. 5-Amino-5-(4-hydroxybenzyl)-6-(D-ribitylimino)-5,6-dihydrouracil + S-Adenosyl-L-methionine <=> 7,8-Didemethyl-8-hydroxy-5-deazariboflavin + Ammonia + L-Methionine + 5'-Deoxyadenosine (R12162, EC 4.3.1.32). Catalysed by FO synthase: fbiC.
(3) New starting compound: (2S)-2-Phospholactate <=> (2S)-Lactyl-2-diphospho-5'-guanosine. (2S)-2-Phospholactate + GTP <=> (2S)-Lactyl-2-diphospho-5'-guanosine + Diphosphate (R09397, EC 2.7.7.68). Catalysed by 2-phospho-L-lactate/phosphoenolpyruvate guanylyltransferase: CBI38_18260.
(4) (2S)-Lactyl-2-diphospho-5'-guanosine + 7,8-Didemethyl-8-hydroxy-5-deazariboflavin <=> Coenzyme F420-0. 7,8-Didemethyl-8-hydroxy-5-deazariboflavin + (2S)-Lactyl-2-diphospho-5'-guanosine <=> Coenzyme F420-0 + GMP (R09398, EC 2.7.8.28). Catalysed by LPPG:FO 2-phospho-L-lactate transferase: CBI38_19200.
(5) Coenzyme F420-0 <=> Coenzyme F420-1. Coenzyme F420-0 + GTP + L-Glutamate <=> Coenzyme F420-1 + GDP + Orthophosphate (R09399, EC 6.3.2.31). Catalysed by dehydro coenzyme F420 reductase / coenzyme F420-0:L-glutamate ligase / coenzyme F420-1:gamma-L-glutamate ligase: CBI38_19205.
(6) Coenzyme F420-1 <=> Coenzyme F420. Coenzyme F420-1 + GTP + L-Glutamate <=> Coenzyme F420 + GDP + Orthophosphate (R09400, EC 6.3.2.34). Catalysed by dehydro coenzyme F420 reductase / coenzyme F420-0:L-glutamate ligase / coenzyme F420-1:gamma-L-glutamate ligase: CBI38_19205.

[Thiamine biosynthesis, prokaryotes, AIR (+ DXP/glycine) => TMP/TPP (module M00895, partly present)]
(1) Sulfur-carrier protein <=> Adenylyl-[sulfur-carrier protein]. Reaction R07459.
(2) Adenylyl-[sulfur-carrier protein] <=> Thiocarboxy-[sulfur-carrier protein]. Reaction R07461.
(3) New starting compound: Glycine <=> Iminoglycine. Glycine + Oxygen <=> Iminoglycine + Hydrogen peroxide (R07463, EC 1.4.3.19). Catalysed by glycine oxidase: CBI38_07200.
(4) 1-Deoxy-D-xylulose 5-phosphate + Iminoglycine + Thiocarboxy-[sulfur-carrier protein] <=> 2-[(2R,5Z)-2-Carboxy-4-methylthiazol-5(2H)-ylidene]ethyl phosphate. 1-Deoxy-D-xylulose 5-phosphate + Iminoglycine + Thiocarboxy-[sulfur-carrier protein] <=> 2-[(2R,5Z)-2-Carboxy-4-methylthiazol-5(2H)-ylidene]ethyl phosphate + Sulfur-carrier protein + 2 H2O (R10247, EC 2.8.1.10). Catalysed by thiazole synthase: thiG (CBI38_07210), thiG (CBI38_30260).
(5) 2-[(2R,5Z)-2-Carboxy-4-methylthiazol-5(2H)-ylidene]ethyl phosphate <=> 2-(2-Carboxy-4-methylthiazol-5-yl)ethyl phosphate. Reaction R09977.
(6) New starting compound: Aminoimidazole ribotide <=> 4-Amino-2-methyl-5-(phosphooxymethyl)pyrimidine. Aminoimidazole ribotide + S-Adenosyl-L-methionine <=> 4-Amino-2-methyl-5-(phosphooxymethyl)pyrimidine + 5'-Deoxyadenosine + L-Methionine + Formate + CO (R03472, EC 4.1.99.17). Catalysed by phosphomethylpyrimidine synthase: CBI38_07240.
(7) 4-Amino-2-methyl-5-(phosphooxymethyl)pyrimidine <=> 4-Amino-5-hydroxymethyl-2-methylpyrimidine diphosphate. ATP + 4-Amino-2-methyl-5-(phosphooxymethyl)pyrimidine <=> ADP + 4-Amino-5-hydroxymethyl-2-methylpyrimidine diphosphate (R04509, EC 2.7.4.7). Catalysed by hydroxymethylpyrimidine/phosphomethylpyrimidine kinase: CBI38_07235.
(8) 4-Amino-5-hydroxymethyl-2-methylpyrimidine diphosphate + 2-(2-Carboxy-4-methylthiazol-5-yl)ethyl phosphate <=> Thiamin monophosphate. 4-Amino-5-hydroxymethyl-2-methylpyrimidine diphosphate + 2-(2-Carboxy-4-methylthiazol-5-yl)ethyl phosphate <=> Thiamin monophosphate + Diphosphate + CO2 (R10712, EC 2.5.1.3). Catalysed by thiamine-phosphate pyrophosphorylase: CBI38_07195.
(9) Thiamin monophosphate <=> Thiamin diphosphate. ATP + Thiamin monophosphate <=> ADP + Thiamin diphosphate (R00617, EC 2.7.4.16). Catalysed by thiamine-monophosphate kinase: CBI38_18230.

[Methylcitrate cycle (module M00982, partly present)]
(1) Oxaloacetate + Propanoyl-CoA <=> 2-Methylcitrate. Reaction R00931.
(2) 2-Methylcitrate <=> 2-Methyl-trans-aconitate. Reaction R11263.
(3) 2-Methyl-trans-aconitate <=> (Z)-But-2-ene-1,2,3-tricarboxylate. Reaction R11264.
(4) (Z)-But-2-ene-1,2,3-tricarboxylate <=> (2S,3R)-3-Hydroxybutane-1,2,3-tricarboxylate. (2S,3R)-3-Hydroxybutane-1,2,3-tricarboxylate <=> (Z)-But-2-ene-1,2,3-tricarboxylate + H2O (R04425, EC 4.2.1.99). Catalysed by aconitate hydratase A / 2-methylisocitrate dehydratase: CBI38_15690, acnA.
(5) (2S,3R)-3-Hydroxybutane-1,2,3-tricarboxylate <=> Succinate. (2S,3R)-3-Hydroxybutane-1,2,3-tricarboxylate <=> Pyruvate + Succinate (R00409, EC 4.1.3.30). Catalysed by isocitrate/methylisocitrate lyase: CBI38_07525.
(6) Succinate <=> Fumarate. Reaction R02164 (CBI38_12650, CBI38_19535, CBI38_12655, CBI38_19540, CBI38_19525, CBI38_19530, CBI38_34185, CBI38_34190, CBI38_34195, CBI38_34200), as in step 8 of module M00009.
(7) Fumarate <=> (S)-Malate. Reaction R01082 (CBI38_21145, aspA), as in step 9 of module M00009.
(8) (S)-Malate <=> Oxaloacetate. Reaction R00342 (CBI38_32680), as in step 10 of module M00009. Alternatively: Reaction R00361 (CBI38_17835), as in step 10 of module M00009.

[Trehalose biosynthesis, D-glucose-1P => trehalose (module M00565, partly present)]
(1) D-Glucose 1-phosphate <=> ADP-glucose. Reaction R00948 (CBI38_20870), as in step 3 of module M00854.
(2) ADP-glucose <=> Amylose. Reaction R02421.
(3) Amylose <=> Starch. Reaction R02110 (CBI38_10730, CBI38_18480), as in step 5 of module M00854.
(4) Starch <=> Maltodextrin. Starch + n H2O <=> (n+1) Maltodextrin (R11261, EC 3.2.1.68). Catalysed by isoamylase: CBI38_12615, CBI38_18530.
(5) Maltodextrin <=> 1-alpha-D-[(1->4)-alpha-D-Glucosyl](n-1)-alpha-D-glucopyranoside (R01824, EC 5.4.99.15). Catalysed by (1->4)-alpha-D-glucan 1-alpha-D-glucosylmutase: CBI38_12610.
(6) 1-alpha-D-[(1->4)-alpha-D-Glucosyl](n-1)-alpha-D-glucopyranoside <=> alpha,alpha-Trehalose. 1-alpha-D-[(1->4)-alpha-D-Glucosyl](n-1)-alpha-D-glucopyranoside + H2O <=> alpha,alpha-Trehalose + Maltodextrin (R11256, EC 3.2.1.141). Catalysed by maltooligosyltrehalose trehalohydrolase: CBI38_12570.

[Betaine degradation, bacteria, betaine => pyruvate (module M00975, partly present)]
(1) Betaine <=> N,N-Dimethylglycine. Reaction R13016.
(2) N,N-Dimethylglycine <=> Sarcosine. N,N-Dimethylglycine + Tetrahydrofolate + Oxygen <=> Sarcosine + 5,10-Methylenetetrahydrofolate + Hydrogen peroxide (R01564, EC 1.5.3.10). Catalysed by dimethylglycine oxidase: CBI38_23385.
(3) Sarcosine <=> Glycine. Sarcosine + H2O + Oxygen <=> Glycine + Formaldehyde + Hydrogen peroxide (R00610, EC 1.5.3.1). Catalysed by sarcosine oxidase, subunit alpha: CBI38_23425; sarcosine oxidase, subunit beta: CBI38_23415; sarcosine oxidase, subunit delta: CBI38_23420; sarcosine oxidase, subunit gamma: CBI38_23430. Alternatively: Sarcosine + Tetrahydrofolate + Oxygen <=> Glycine + 5,10-Methylenetetrahydrofolate + Hydrogen peroxide (R12967, EC 1.5.3.24). Catalysed by sarcosine oxidase, subunit alpha: CBI38_23425; sarcosine oxidase, subunit beta: CBI38_23415; sarcosine oxidase, subunit delta: CBI38_23420; sarcosine oxidase, subunit gamma: CBI38_23430.
(4) Glycine <=> L-Serine. 5,10-Methylenetetrahydrofolate + Glycine + H2O <=> Tetrahydrofolate + L-Serine (R00945, EC 2.1.2.1). Catalysed by glycine hydroxymethyltransferase: CBI38_22020, CBI38_23410.
(5) L-Serine <=> Pyruvate. L-Serine <=> Pyruvate + Ammonia (R00220, EC 4.3.1.17, 4.3.1.19). Catalysed by L-serine dehydratase: CBI38_23455; threonine dehydratase: CBI38_08320, CBI38_12555, CBI38_22085.

[NAD biosynthesis, tryptophan => quinolinate => NAD (module M00912, partly present)]
(1) L-Tryptophan <=> L-Formylkynurenine. L-Tryptophan + Oxygen <=> L-Formylkynurenine (R00678, EC 1.13.11.11). Catalysed by tryptophan 2,3-dioxygenase: CBI38_08995.
(2) L-Formylkynurenine <=> L-Kynurenine. Reaction R01959.
(3) L-Kynurenine <=> 3-Hydroxy-L-kynurenine. Reaction R01960.
(4) 3-Hydroxy-L-kynurenine <=> 3-Hydroxyanthranilate. 3-Hydroxy-L-kynurenine + H2O <=> 3-Hydroxyanthranilate + L-Alanine (R02668, EC 3.7.1.3). Catalysed by kynureninase: CBI38_09000.
(5) 3-Hydroxyanthranilate <=> 2-Amino-3-carboxymuconate semialdehyde. Reaction R02665.
(6) 2-Amino-3-carboxymuconate semialdehyde <=> Quinolinate. Quinolinate + H2O <=> 2-Amino-3-carboxymuconate semialdehyde (R04293). Non-enzymatic.
(7) Quinolinate <=> Nicotinate D-ribonucleotide. Nicotinate D-ribonucleotide + Diphosphate + CO2 <=> Quinolinate + 5-Phospho-alpha-D-ribose 1-diphosphate (R03348, EC 2.4.2.19). Catalysed by nicotinate-nucleotide pyrophosphorylase (carboxylating): CBI38_12720.
(8) Nicotinate D-ribonucleotide <=> Deamino-NAD+. ATP + Nicotinate D-ribonucleotide <=> Diphosphate + Deamino-NAD+ (R03005, EC 2.7.7.18). Catalysed by nicotinate-nucleotide adenylyltransferase: CBI38_11365.
(9) Deamino-NAD+ <=> NAD+. ATP + Deamino-NAD+ + Ammonia <=> AMP + Diphosphate + NAD+ (R00189, EC 6.3.1.5). Catalysed by NAD+ synthase: CBI38_18610.

[Tryptophan metabolism, tryptophan => kynurenine => 2-aminomuconate (module M00038, partly present)]
(1) L-Tryptophan <=> L-Formylkynurenine. Reaction R00678 (CBI38_08995), as in step 1 of module M00912.
(2) L-Formylkynurenine <=> L-Kynurenine. Reaction R01959.
(3) L-Kynurenine <=> 3-Hydroxy-L-kynurenine. Reaction R01960.
(4) 3-Hydroxy-L-kynurenine <=> 3-Hydroxyanthranilate. Reaction R02668 (CBI38_09000), as in step 4 of module M00912.
(5) 3-Hydroxyanthranilate <=> 2-Amino-3-carboxymuconate semialdehyde. Reaction R02665.
(6) 2-Amino-3-carboxymuconate semialdehyde <=> 2-Aminomuconate semialdehyde. 2-Amino-3-carboxymuconate semialdehyde <=> 2-Aminomuconate semialdehyde + CO2 (R04323, EC 4.1.1.45). Catalysed by aminocarboxymuconate-semialdehyde decarboxylase: CBI38_27905.
(7) 2-Aminomuconate semialdehyde <=> 2-Aminomuconate. 2-Aminomuconate semialdehyde + NAD+ + H2O <=> 2-Aminomuconate + H+ + NADH (R03889, EC 1.2.1.32). Catalysed by aminomuconate-semialdehyde/2-hydroxymuconate-6-semialdehyde dehydrogenase: CBI38_22810.

[Tyrosine degradation, tyrosine => homogentisate (module M00044, partly present)]
(1) L-Tyrosine <=> 3-(4-Hydroxyphenyl)pyruvate. L-Tyrosine + 2-Oxoglutarate <=> 3-(4-Hydroxyphenyl)pyruvate + L-Glutamate (R00734, EC 2.6.1.9). Catalysed by histidinol-phosphate aminotransferase: CBI38_02565, CBI38_11950, CBI38_12740, CBI38_25950.
